AGORA2 Neisseria mucosa ATCC 25996: Transport, periplasmatic
Organism: Neisseria mucosa ATCC 25996
264 reactions.
Reactions are grouped by the subsystem they have in other AGORA2 strains.

1. 2-Demethylmenaquinone 8 diffusion extracellular to periplasm
   2-Demethylmenaquinone 8 [extracellular] <=> 2-Demethylmenaquinone 8 [periplasm]

2. 2-Demethylmenaquinone 8 uptake via ABC transporter, periplasmatic
   2-Demethylmenaquinone 8 [periplasm] + ATP [cytoplasm] + H2O [cytoplasm] => 2-Demethylmenaquinone 8 [cytoplasm] + ADP [cytoplasm] + H+ [cytoplasm] + phosphate [cytoplasm]

3. L-dopa diffusion extracellular to periplasm
   L-dopa [extracellular] <=> L-dopa [periplasm]

4. L-Dopa transport in via proton symport, periplasmatic
   L-dopa [periplasm] + H+ [periplasm] => L-dopa [cytoplasm] + H+ [cytoplasm]

5. 5-hydroxy-L-tryptophan diffusion extracellular to periplasm
   5-hydroxy-L-tryptophan [extracellular] <=> 5-hydroxy-L-tryptophan [periplasm]

6. L-Dopa transport in via proton symport, periplasmatic
   5-hydroxy-L-tryptophan [periplasm] + H+ [periplasm] => 5-hydroxy-L-tryptophan [cytoplasm] + H+ [cytoplasm]

7. 7-Aminoclonazepam diffusion extracellular to periplasm
   7-Aminoclonazepam [extracellular] <=> 7-Aminoclonazepam [periplasm]

8. 7-Aminoclonazepam transport, reversible, hypothetical reaction, periplasmatic
   7-Aminoclonazepam [periplasm] <=> 7-Aminoclonazepam [cytoplasm]

9. acetaldehyde diffusion extracellular to periplasm
   Acetaldehyde [extracellular] <=> Acetaldehyde [periplasm]

10. Acetaldehyde Reversible Transport, periplasmatic
   Acetaldehyde [periplasm] <=> Acetaldehyde [cytoplasm]

11. N-acetyl-D-glucosamine diffusion extracellular to periplasm
   N-acetyl-D-glucosamine [extracellular] <=> N-acetyl-D-glucosamine [periplasm]

12. N-Acetyl-D-glucosamine transport via PEP:Pyr PTS, periplasmatic
   N-acetyl-D-glucosamine [periplasm] + Phosphoenolpyruvate [cytoplasm] => N-acetyl-D-glucosamine 6-phosphate(2-) [cytoplasm] + Pyruvate [cytoplasm]

13. acetate diffusion extracellular to periplasm
   Acetate [extracellular] <=> Acetate [periplasm]

14. acetate transporter, periplasmatic
   Acetate [periplasm] <=> Acetate [cytoplasm]

15. 2-Oxoglutarate diffusion extracellular to periplasm
   2-Oxoglutarate [extracellular] <=> 2-Oxoglutarate [periplasm]

16. 2-oxoglutarate reversible transport via symport, periplasmatic
   2-Oxoglutarate [periplasm] + H+ [periplasm] <=> 2-Oxoglutarate [cytoplasm] + H+ [cytoplasm]

17. L-alanyl-L-aspartate diffusion extracellular to periplasm
   L-alanyl-L-aspartate [extracellular] <=> L-alanyl-L-aspartate [periplasm]

18. L-alanyl-L-aspartate transport via ABC system, periplasmatic
   L-alanyl-L-aspartate [periplasm] + ATP [cytoplasm] + H2O [cytoplasm] => ADP [cytoplasm] + L-alanyl-L-aspartate [cytoplasm] + H+ [cytoplasm] + phosphate [cytoplasm]

19. L-alanyl-L-glutamine diffusion extracellular to periplasm
   L-alanyl-L-glutamine [extracellular] <=> L-alanyl-L-glutamine [periplasm]

20. L-alanyl-L-glutamine transport via ABC system, periplasmatic
   L-alanyl-L-glutamine [periplasm] + ATP [cytoplasm] + H2O [cytoplasm] => ADP [cytoplasm] + L-alanyl-L-glutamine [cytoplasm] + H+ [cytoplasm] + phosphate [cytoplasm]

21. L-alanyl-L-glutamate diffusion extracellular to periplasm
   L-alanyl-L-glutamate [extracellular] <=> L-alanyl-L-glutamate [periplasm]

22. L-alanyl-L-glutamate transport via ABC system, periplasmatic
   L-alanyl-L-glutamate [periplasm] + ATP [cytoplasm] + H2O [cytoplasm] => ADP [cytoplasm] + L-alanyl-L-glutamate [cytoplasm] + H+ [cytoplasm] + phosphate [cytoplasm]

23. L-alanylglycine diffusion extracellular to periplasm
   L-alanylglycine [extracellular] <=> L-alanylglycine [periplasm]

24. L-alanylglycine transport via ABC system, periplasmatic
   L-alanylglycine [periplasm] + ATP [cytoplasm] + H2O [cytoplasm] => ADP [cytoplasm] + L-alanylglycine [cytoplasm] + H+ [cytoplasm] + phosphate [cytoplasm]

25. L-alanyl-L-histidine diffusion extracellular to periplasm
   L-alanyl-L-histidine [extracellular] <=> L-alanyl-L-histidine [periplasm]

26. L-alanyl-L-histidine transport via ABC system, periplasmatic
   L-alanyl-L-histidine [periplasm] + ATP [cytoplasm] + H2O [cytoplasm] => ADP [cytoplasm] + L-alanyl-L-histidine [cytoplasm] + H+ [cytoplasm] + phosphate [cytoplasm]

27. L-alanyl-L-leucine diffusion extracellular to periplasm
   L-alanyl-L-leucine [extracellular] <=> L-alanyl-L-leucine [periplasm]

28. L-alanyl-L-leucine transport via ABC system, periplasmatic
   L-alanyl-L-leucine [periplasm] + ATP [cytoplasm] + H2O [cytoplasm] => ADP [cytoplasm] + L-alanyl-L-leucine [cytoplasm] + H+ [cytoplasm] + phosphate [cytoplasm]

29. L-alanyl-L-threonine diffusion extracellular to periplasm
   L-alanyl-L-threonine [extracellular] <=> L-alanyl-L-threonine [periplasm]

30. L-alanyl-L-threonine transport via ABC system, periplasmatic
   L-alanyl-L-threonine [periplasm] + ATP [cytoplasm] + H2O [cytoplasm] => ADP [cytoplasm] + L-alanyl-L-threonine [cytoplasm] + H+ [cytoplasm] + phosphate [cytoplasm]

31. L-alanine diffusion extracellular to periplasm
   L-alanine [extracellular] <=> L-alanine [periplasm]

32. Alanine-Sodium symporter, periplasmatic
   L-alanine [periplasm] + Sodium [periplasm] <=> L-alanine [cytoplasm] + Sodium [cytoplasm]

33. 7-Amino Nitrozepam diffusion extracellular to periplasm
   7-Amino Nitrozepam [extracellular] <=> 7-Amino Nitrozepam [periplasm]

34. 7-Amino Nitrozepam transport, reversible, hypothetical reaction, periplasmatic
   7-Amino Nitrozepam [periplasm] <=> 7-Amino Nitrozepam [cytoplasm]

35. Arbutin diffusion extracellular to periplasm
   Arbutin [extracellular] <=> Arbutin [periplasm]

36. arbutin transport via PEP:Pyr PTS, periplasmatic
   Arbutin [periplasm] + Phosphoenolpyruvate [cytoplasm] => Arbutin 6-phosphate [cytoplasm] + Pyruvate [cytoplasm]

37. L-asparagine diffusion extracellular to periplasm
   L-asparagine [extracellular] <=> L-asparagine [periplasm]

38. L-asparagine reversible transport via proton symport, periplasmatic
   L-asparagine [periplasm] + H+ [periplasm] <=> L-asparagine [cytoplasm] + H+ [cytoplasm]

39. L-aspartate diffusion extracellular to periplasm
   L-aspartate [extracellular] <=> L-aspartate [periplasm]

40. L-aspartate reversible transport via proton symport, periplasmatic
   L-aspartate [periplasm] + H+ [periplasm] <=> L-aspartate [cytoplasm] + H+ [cytoplasm]

41. calcium(2+) diffusion extracellular to periplasm, EC 3.6.3.8
   calcium(2+) [extracellular] <=> calcium(2+) [periplasm]

42. Calcium transport via proton antiport, irreversible, periplasmatic
   calcium(2+) [periplasm] + H+ [cytoplasm] => calcium(2+) [cytoplasm] + H+ [periplasm]

43. Cadmium diffusion extracellular to periplasm
   Cadmium [extracellular] <=> Cadmium [periplasm]

44. cadmium transport out via antiport, reversible, periplasmatic
   Cadmium [cytoplasm] + H+ [periplasm] + potassium [periplasm] <=> Cadmium [periplasm] + H+ [cytoplasm] + potassium [cytoplasm]

45. potassium transport via uniport reversible (facilitated diffusion), periplasmatic
   potassium [periplasm] <=> potassium [cytoplasm]

46. potassium proton antiporter irreversible, periplasmatic
   H+ [periplasm] + potassium [cytoplasm] => H+ [cytoplasm] + potassium [periplasm]

47. potassium diffusion extracellular to periplasm
   potassium [extracellular] <=> potassium [periplasm]

48. ZN2t4, periplasmatic
   H+ [periplasm] + potassium [periplasm] + Zinc [cytoplasm] <=> H+ [cytoplasm] + potassium [cytoplasm] + Zinc [periplasm]

49. Zinc diffusion extracellular to periplasm
   Zinc [extracellular] <=> Zinc [periplasm]

50. zinc transport via ABC system, periplasmatic, EC 3.6.3.5
   ATP [cytoplasm] + H2O [cytoplasm] + Zinc [periplasm] => ADP [cytoplasm] + H+ [cytoplasm] + phosphate [cytoplasm] + Zinc [cytoplasm]

51. L-cysteinylglycine diffusion extracellular to periplasm
   L-cysteinylglycine [extracellular] <=> L-cysteinylglycine [periplasm]

52. L-cysteinylglycine transport via ABC system, periplasmatic
   ATP [cytoplasm] + L-cysteinylglycine [periplasm] + H2O [cytoplasm] => ADP [cytoplasm] + L-cysteinylglycine [cytoplasm] + H+ [cytoplasm] + phosphate [cytoplasm]

53. Chloramphenicol diffusion extracellular to periplasm
   Chloramphenicol [extracellular] <=> Chloramphenicol [periplasm]

54. Chloramphenicol transport, reversible, hypothetical reaction, periplasmatic
   Chloramphenicol [periplasm] <=> Chloramphenicol [cytoplasm]

55. Choline diffusion extracellular to periplasm
   Choline [extracellular] <=> Choline [periplasm]

56. choline transport via proton symport, reversible, periplasmatic
   Choline [periplasm] + H+ [periplasm] <=> Choline [cytoplasm] + H+ [cytoplasm]

57. Citrate diffusion extracellular to periplasm
   Citrate [extracellular] <=> Citrate [periplasm]

58. iron (III) dicitrate transport via ABC system, periplasmatic
   ATP [cytoplasm] + 2 Citrate [periplasm] + Fe3+ [periplasm] + H2O [cytoplasm] => ADP [cytoplasm] + 2 Citrate [cytoplasm] + Fe3+ [cytoplasm] + H+ [cytoplasm] + phosphate [cytoplasm]

59. Chloride diffusion extracellular to periplasm
   Chloride [extracellular] <=> Chloride [periplasm]

60. Major Facilitator(MFS) TCDB:2.A.1.14.6, periplasmatic
   Chloride [periplasm] <=> Chloride [cytoplasm]

61. carbon dioxide diffusion extracellular to periplasm
   CO2 [extracellular] <=> CO2 [periplasm]

62. CO2 Transporter via Diffusion, periplasmatic
   CO2 [periplasm] <=> CO2 [cytoplasm]

63. Co2+ diffusion extracellular to periplasm
   Co2+ [extracellular] <=> Co2+ [periplasm]

64. cobalt transport in/out via permease (no H+), periplasmatic
   Co2+ [cytoplasm] <=> Co2+ [periplasm]

65. cytosine diffusion extracellular to periplasm
   cytosine [extracellular] <=> cytosine [periplasm]

66. cytosine transport in via proton symport, periplasmatic
   cytosine [periplasm] + H+ [periplasm] => cytosine [cytoplasm] + H+ [cytoplasm]

67. Cu2+ diffusion extracellular to periplasm
   Cu2+ [extracellular] <=> Cu2+ [periplasm]

68. Copper transport via ABC system, periplasmatic
   ATP [cytoplasm] + Cu2+ [periplasm] + H2O [cytoplasm] => ADP [cytoplasm] + Cu2+ [cytoplasm] + H+ [cytoplasm] + phosphate [cytoplasm]

69. Clonazepam diffusion extracellular to periplasm
   Clonazepam [extracellular] <=> Clonazepam [periplasm]

70. Clonazepam transport, reversible, hypothetical reaction, periplasmatic
   Clonazepam [periplasm] <=> Clonazepam [cytoplasm]

71. Dopamine transport out via proton symport, periplasmatic
   Dopamine [cytoplasm] + H+ [cytoplasm] => Dopamine [periplasm] + H+ [periplasm]

72. Dopamine diffusion extracellular to periplasm
   Dopamine [extracellular] <=> Dopamine [periplasm]

73. ethanol diffusion extracellular to periplasm
   Ethanol [extracellular] <=> Ethanol [periplasm]

74. ethanol reversible transport via proton symport, periplasmatic
   Ethanol [periplasm] + H+ [periplasm] <=> Ethanol [cytoplasm] + H+ [cytoplasm]

75. Fe2+ diffusion extracellular to periplasm
   Fe2+ [extracellular] <=> Fe2+ [periplasm]

76. iron (II) transport via ABC system, periplasmatic
   ATP [cytoplasm] + Fe2+ [periplasm] + H2O [cytoplasm] => ADP [cytoplasm] + Fe2+ [cytoplasm] + H+ [cytoplasm] + phosphate [cytoplasm]

77. Fe3+ diffusion extracellular to periplasm
   Fe3+ [extracellular] <=> Fe3+ [periplasm]

78. iron (III) transport via ABC system, periplasmatic, EC 3.6.3.30
   ATP [cytoplasm] + Fe3+ [periplasm] + H2O [cytoplasm] => ADP [cytoplasm] + Fe3+ [cytoplasm] + H+ [cytoplasm] + phosphate [cytoplasm]

79. iron III transport, periplasmatic
   Fe3+ [periplasm] => Fe3+ [cytoplasm]

80. Formate diffusion extracellular to periplasm
   Formate [extracellular] <=> Formate [periplasm]

81. formate transport in via proton symport, periplasmatic
   Formate [periplasm] + H+ [periplasm] <=> Formate [cytoplasm] + H+ [cytoplasm]

82. D-Fructose diffusion extracellular to periplasm
   D-Fructose [extracellular] <=> D-Fructose [periplasm]

83. D-fructose transport via PEP:Pyr PTS, periplasmatic
   D-Fructose [periplasm] + Phosphoenolpyruvate [cytoplasm] => D-Fructose 1-phosphate [cytoplasm] + Pyruvate [cytoplasm]

84. Fumarate diffusion extracellular to periplasm
   Fumarate [extracellular] <=> Fumarate [periplasm]

85. fumarate reversible transport via symport, periplasmatic
   Fumarate [periplasm] + H+ [periplasm] <=> Fumarate [cytoplasm] + H+ [cytoplasm]

86. galactitol diffusion extracellular to periplasm
   galactitol [extracellular] <=> galactitol [periplasm]

87. Galactitol transport via PEP:Pyr PTS, periplasmatic
   galactitol [periplasm] + Phosphoenolpyruvate [cytoplasm] => Galactitol 1-phosphate [cytoplasm] + Pyruvate [cytoplasm]

88. D-Galactose diffusion extracellular to periplasm
   D-Galactose [extracellular] <=> D-Galactose [periplasm]

89. D-Galactose Transport via Proton Symport, periplasmatic
   D-Galactose [periplasm] + 2 H+ [periplasm] <=> D-Galactose [cytoplasm] + 2 H+ [cytoplasm]

90. D-Glucosamine diffusion extracellular to periplasm
   D-Glucosamine [extracellular] <=> D-Glucosamine [periplasm]

91. D-glucosamine transport via PEP:Pyr PTS, periplasmatic
   D-Glucosamine [periplasm] + Phosphoenolpyruvate [cytoplasm] => D-Glucosamine 6-phosphate [cytoplasm] + Pyruvate [cytoplasm]

92. glycolaldehyde diffusion extracellular to periplasm
   glycolaldehyde [extracellular] <=> glycolaldehyde [periplasm]

93. Glycoaldehydye reversible transport, periplasmatic
   glycolaldehyde [periplasm] <=> glycolaldehyde [cytoplasm]

94. D-glucose diffusion extracellular to periplasm
   D-glucose [extracellular] <=> D-glucose [periplasm]

95. D-glucose transport via ABC system, periplasmatic, EC 3.6.3.17
   ATP [cytoplasm] + D-glucose [periplasm] + H2O [cytoplasm] => ADP [cytoplasm] + D-glucose [cytoplasm] + H+ [cytoplasm] + phosphate [cytoplasm]

96. D-glucose transport via PEP:Pyr PTS, periplasmatic
   D-glucose [periplasm] + Phosphoenolpyruvate [cytoplasm] => D-Glucose 6-phosphate [cytoplasm] + Pyruvate [cytoplasm]

97. D-glucose transport in via proton symport, periplasmatic
   D-glucose [periplasm] + H+ [periplasm] => D-glucose [cytoplasm] + H+ [cytoplasm]

98. L-glutamine diffusion extracellular to periplasm
   L-glutamine [extracellular] <=> L-glutamine [periplasm]

99. L-glutamate diffusion extracellular to periplasm
   L-glutamate [extracellular] <=> L-glutamate [periplasm]

100. Major Facilitator (Mfs) Tcdb:2.A.18.6.3, periplasmatic
   L-glutamate [periplasm] + Sodium [periplasm] => L-glutamate [cytoplasm] + Sodium [cytoplasm]

101. Glycyl-L-asparagine diffusion extracellular to periplasm
   Glycyl-L-asparagine [extracellular] <=> Glycyl-L-asparagine [periplasm]

102. Glycyl-L-asparagine transport via ABC system, periplasmatic
   ATP [cytoplasm] + Glycyl-L-asparagine [periplasm] + H2O [cytoplasm] => ADP [cytoplasm] + Glycyl-L-asparagine [cytoplasm] + H+ [cytoplasm] + phosphate [cytoplasm]

103. Glycyl-L-aspartate diffusion extracellular to periplasm
   Glycyl-L-aspartate [extracellular] <=> Glycyl-L-aspartate [periplasm]

104. Glycyl-L-aspartate transport via ABC system, periplasmatic
   ATP [cytoplasm] + Glycyl-L-aspartate [periplasm] + H2O [cytoplasm] => ADP [cytoplasm] + Glycyl-L-aspartate [cytoplasm] + H+ [cytoplasm] + phosphate [cytoplasm]

105. glycine betaine diffusion extracellular to periplasm
   glycine betaine [extracellular] <=> glycine betaine [periplasm]

106. Glycine betaine transport via ABC system, periplasmatic
   ATP [cytoplasm] + glycine betaine [periplasm] + H2O [cytoplasm] => ADP [cytoplasm] + glycine betaine [cytoplasm] + H+ [cytoplasm] + phosphate [cytoplasm]

107. Gly-Cys diffusion extracellular to periplasm
   Gly-Cys [extracellular] <=> Gly-Cys [periplasm]

108. Gly-Cys ABC transporter, periplasmatic
   ATP [cytoplasm] + Gly-Cys [periplasm] + H2O [cytoplasm] => ADP [cytoplasm] + Gly-Cys [cytoplasm] + H+ [cytoplasm] + phosphate [cytoplasm]

109. Glycerol diffusion extracellular to periplasm
   Glycerol [extracellular] <=> Glycerol [periplasm]

110. Glycerol Transport via Channel, periplasmatic
   Glycerol [cytoplasm] <=> Glycerol [periplasm]

111. Glycyl-L-glutamine diffusion extracellular to periplasm
   Glycyl-L-glutamine [extracellular] <=> Glycyl-L-glutamine [periplasm]

112. Glycyl-L-glutamine transport via ABC system, periplasmatic
   ATP [cytoplasm] + Glycyl-L-glutamine [periplasm] + H2O [cytoplasm] => ADP [cytoplasm] + Glycyl-L-glutamine [cytoplasm] + H+ [cytoplasm] + phosphate [cytoplasm]

113. Glycyl-L-glutamate diffusion extracellular to periplasm
   Glycyl-L-glutamate [extracellular] <=> Glycyl-L-glutamate [periplasm]

114. Glycyl-L-glutamate transport via ABC system, periplasmatic
   ATP [cytoplasm] + Glycyl-L-glutamate [periplasm] + H2O [cytoplasm] => ADP [cytoplasm] + Glycyl-L-glutamate [cytoplasm] + H+ [cytoplasm] + phosphate [cytoplasm]

115. Glycylleucine diffusion extracellular to periplasm
   Glycylleucine [extracellular] <=> Glycylleucine [periplasm]

116. Transport of Glycylleucine by the Apical Pept1 Amino Acid Transporters, periplasmatic
   Glycylleucine [periplasm] + H+ [periplasm] => Glycylleucine [cytoplasm] + H+ [cytoplasm]

117. Glycyl-L-methionine diffusion extracellular to periplasm
   Glycyl-L-methionine [extracellular] <=> Glycyl-L-methionine [periplasm]

118. Glycyl-L-methionine transport via ABC system, periplasmatic
   ATP [cytoplasm] + Glycyl-L-methionine [periplasm] + H2O [cytoplasm] => ADP [cytoplasm] + Glycyl-L-methionine [cytoplasm] + H+ [cytoplasm] + phosphate [cytoplasm]

119. Glycylphenylalanine diffusion extracellular to periplasm
   Glycylphenylalanine [extracellular] <=> Glycylphenylalanine [periplasm]

120. Glycyl-L-phenylalanine transport via ABC system, periplasmatic
   ATP [cytoplasm] + Glycylphenylalanine [periplasm] + H2O [cytoplasm] => ADP [cytoplasm] + Glycylphenylalanine [cytoplasm] + H+ [cytoplasm] + phosphate [cytoplasm]

121. Glycylproline diffusion extracellular to periplasm
   Glycylproline [extracellular] <=> Glycylproline [periplasm]

122. Glycyl-L-proline transport via ABC system, periplasmatic
   ATP [cytoplasm] + Glycylproline [periplasm] + H2O [cytoplasm] => ADP [cytoplasm] + Glycylproline [cytoplasm] + H+ [cytoplasm] + phosphate [cytoplasm]

123. Glycyl-L-tyrosine diffusion extracellular to periplasm
   Glycyl-L-tyrosine [extracellular] <=> Glycyl-L-tyrosine [periplasm]

124. Glycyl-L-tyrosine transport via ABC system, periplasmatic
   ATP [cytoplasm] + Glycyl-L-tyrosine [periplasm] + H2O [cytoplasm] => ADP [cytoplasm] + Glycyl-L-tyrosine [cytoplasm] + H+ [cytoplasm] + phosphate [cytoplasm]

125. Glycine diffusion extracellular to periplasm
   Glycine [extracellular] <=> Glycine [periplasm]

126. glycine reversible transport via sodium symport, periplasmatic
   Glycine [periplasm] + Sodium [periplasm] <=> Glycine [cytoplasm] + Sodium [cytoplasm]

127. Guanine diffusion extracellular to periplasm
   Guanine [extracellular] <=> Guanine [periplasm]

128. guanine transport in via proton symport, periplasmatic
   Guanine [periplasm] + H+ [periplasm] => Guanine [cytoplasm] + H+ [cytoplasm]

129. Water diffusion extracellular to periplasm
   H2O [extracellular] <=> H2O [periplasm]

130. H2O Transport via Diffusion, periplasmatic
   H2O [periplasm] <=> H2O [cytoplasm]

131. Hexadecanoate (n-C16:0) diffusion extracellular to periplasm
   Hexadecanoate (n-C16:0) [extracellular] <=> Hexadecanoate (n-C16:0) [periplasm]

132. Hexadecanoate transport via proton symport, periplasmatic
   H+ [periplasm] + Hexadecanoate (n-C16:0) [periplasm] => H+ [cytoplasm] + Hexadecanoate (n-C16:0) [cytoplasm]

133. Hypoxanthine diffusion extracellular to periplasm
   Hypoxanthine [extracellular] <=> Hypoxanthine [periplasm]

134. Hypoxanthine transport irreversible, periplasmatic
   Hypoxanthine [periplasm] => Hypoxanthine [cytoplasm]

135. proton diffusion extracellular to periplasm
   H+ [extracellular] <=> H+ [periplasm]

136. L-isoleucine diffusion extracellular to periplasm
   L-isoleucine [extracellular] <=> L-isoleucine [periplasm]

137. L-isoleucine reversible transport via proton symport, periplasmatic
   H+ [periplasm] + L-isoleucine [periplasm] <=> H+ [cytoplasm] + L-isoleucine [cytoplasm]

138. Transport of L-Isoleucine  via Sodium Symport, periplasmatic
   L-isoleucine [periplasm] + Sodium [periplasm] => L-isoleucine [cytoplasm] + Sodium [cytoplasm]

139. D-lactate diffusion extracellular to periplasm
   D-lactate [extracellular] <=> D-lactate [periplasm]

140. D-Lactate Transport via Proton Symport, periplasmatic
   H+ [periplasm] + D-lactate [periplasm] <=> H+ [cytoplasm] + D-lactate [cytoplasm]

141. L-lactate diffusion extracellular to periplasm
   L-lactate [extracellular] <=> L-lactate [periplasm]

142. L-Lactate Reversible Transport via Proton Symport, periplasmatic
   H+ [periplasm] + L-lactate [periplasm] <=> H+ [cytoplasm] + L-lactate [cytoplasm]

143. L-leucine diffusion extracellular to periplasm
   L-leucine [extracellular] <=> L-leucine [periplasm]

144. L-leucine reversible transport via proton symport, periplasmatic
   H+ [periplasm] + L-leucine [periplasm] <=> H+ [cytoplasm] + L-leucine [cytoplasm]

145. Transport of L-Leucine via Sodium Symport, periplasmatic
   L-leucine [periplasm] + Sodium [periplasm] => L-leucine [cytoplasm] + Sodium [cytoplasm]

146. Maltose diffusion extracellular to periplasm
   Maltose [extracellular] <=> Maltose [periplasm]

147. maltose transport via ABC system, periplasmatic, EC 3.6.3.19
   ATP [cytoplasm] + H2O [cytoplasm] + Maltose [periplasm] => ADP [cytoplasm] + H+ [cytoplasm] + Maltose [cytoplasm] + phosphate [cytoplasm]

148. maltose transport via PEP:Pyr PTS, periplasmatic
   Maltose [periplasm] + Phosphoenolpyruvate [cytoplasm] => Maltose 6-phosphate [cytoplasm] + Pyruvate [cytoplasm]

149. (S)-malate(2-) diffusion extracellular to periplasm
   L-malate [extracellular] <=> L-malate [periplasm]

150. na1[c]/malate symporter, periplasmatic
   L-malate [periplasm] + Sodium [periplasm] <=> L-malate [cytoplasm] + Sodium [cytoplasm]

151. L malate transport in via proton symport, periplasmatic
   H+ [periplasm] + L-malate [periplasm] => H+ [cytoplasm] + L-malate [cytoplasm]

152. D-Mannose diffusion extracellular to periplasm
   D-Mannose [extracellular] <=> D-Mannose [periplasm]

153. D-mannose transport via PEP:Pyr PTS, periplasmatic
   D-Mannose [periplasm] + Phosphoenolpyruvate [cytoplasm] => D-Mannose 6-phosphate [cytoplasm] + Pyruvate [cytoplasm]

154. methanol diffusion extracellular to periplasm
   methanol [extracellular] <=> methanol [periplasm]

155. Methanol Diffusion, periplasmatic
   methanol [periplasm] <=> methanol [cytoplasm]

156. L-methionyl-L-alanine diffusion extracellular to periplasm
   L-methionyl-L-alanine [extracellular] <=> L-methionyl-L-alanine [periplasm]

157. L-methionyl-L-alanine transport via ABC system, periplasmatic
   ATP [cytoplasm] + H2O [cytoplasm] + L-methionyl-L-alanine [periplasm] => ADP [cytoplasm] + H+ [cytoplasm] + L-methionyl-L-alanine [cytoplasm] + phosphate [cytoplasm]

158. L-methionine-R-sulfoxide diffusion extracellular to periplasm
   L-methionine-R-sulfoxide [extracellular] <=> L-methionine-R-sulfoxide [periplasm]

159. L-methionine R-oxide transport via ABC system, periplasmatic
   ATP [cytoplasm] + H2O [cytoplasm] + L-methionine-R-sulfoxide [periplasm] => ADP [cytoplasm] + H+ [cytoplasm] + L-methionine-R-sulfoxide [cytoplasm] + phosphate [cytoplasm]

160. L-Methionine Sulfoxide diffusion extracellular to periplasm
   L-Methionine Sulfoxide [extracellular] <=> L-Methionine Sulfoxide [periplasm]

161. L-methionine S-oxide transport via ABC system, periplasmatic
   ATP [cytoplasm] + H2O [cytoplasm] + L-Methionine Sulfoxide [periplasm] => ADP [cytoplasm] + H+ [cytoplasm] + L-Methionine Sulfoxide [cytoplasm] + phosphate [cytoplasm]

162. D-Methionine diffusion extracellular to periplasm
   D-Methionine [extracellular] <=> D-Methionine [periplasm]

163. D-methionine transport via ABC system, periplasmatic
   ATP [cytoplasm] + H2O [cytoplasm] + D-Methionine [periplasm] => ADP [cytoplasm] + H+ [cytoplasm] + D-Methionine [cytoplasm] + phosphate [cytoplasm]

164. L-methionine diffusion extracellular to periplasm
   L-methionine [extracellular] <=> L-methionine [periplasm]

165. L-methionine transport via ABC system, periplasmatic
   ATP [cytoplasm] + H2O [cytoplasm] + L-methionine [periplasm] => ADP [cytoplasm] + H+ [cytoplasm] + L-methionine [cytoplasm] + phosphate [cytoplasm]

166. magnesium diffusion extracellular to periplasm
   magnesium [extracellular] <=> magnesium [periplasm]

167. magnesium transport via ABC system, periplasmatic
   ATP [cytoplasm] + H2O [cytoplasm] + magnesium [periplasm] => ADP [cytoplasm] + H+ [cytoplasm] + magnesium [cytoplasm] + phosphate [cytoplasm]

168. magnesium transport in/out via permease (no H+), periplasmatic
   magnesium [cytoplasm] <=> magnesium [periplasm]

169. Menaquinone Secretion/ Uptake (Menaquinone 8), periplasmatic
   Menaquinone 8 [cytoplasm] <=> Menaquinone 8 [periplasm]

170. Menaquinone 8 diffusion extracellular to periplasm
   Menaquinone 8 [extracellular] <=> Menaquinone 8 [periplasm]

171. Mn2+ diffusion extracellular to periplasm
   Mn2+ [extracellular] <=> Mn2+ [periplasm]

172. manganese transport in via proton symport, periplasmatic
   H+ [periplasm] + Mn2+ [periplasm] => H+ [cytoplasm] + Mn2+ [cytoplasm]

173. D-Mannitol diffusion extracellular to periplasm
   D-Mannitol [extracellular] <=> D-Mannitol [periplasm]

174. mannitol transport via PEP:Pyr PTS, periplasmatic
   D-Mannitol [periplasm] + Phosphoenolpyruvate [cytoplasm] => D-Mannitol 1-phosphate [cytoplasm] + Pyruvate [cytoplasm]

175. Nitrous oxide diffusion extracellular to periplasm
   Nitrous oxide [extracellular] <=> Nitrous oxide [periplasm]

176. Nitrogen diffusion extracellular to periplasm
   Nitrogen [extracellular] <=> Nitrogen [periplasm]

177. Sodium diffusion extracellular to periplasm
   Sodium [extracellular] <=> Sodium [periplasm]

178. sodium transport out via proton antiport, periplasmatic
   H+ [periplasm] + Sodium [cytoplasm] => H+ [cytoplasm] + Sodium [periplasm]

179. Nitrosochloramphenicol diffusion extracellular to periplasm
   Nitrosochloramphenicol [extracellular] <=> Nitrosochloramphenicol [periplasm]

180. Nitrosochloramphenicol transport, reversible, hypothetical reaction, periplasmatic
   Nitrosochloramphenicol [periplasm] <=> Nitrosochloramphenicol [cytoplasm]

181. Transport of Ammonium ion, periplasmatic
   Ammonium [periplasm] <=> Ammonium [cytoplasm]

182. Ammonium diffusion extracellular to periplasm
   Ammonium [extracellular] <=> Ammonium [periplasm]

183. NMN diffusion extracellular to periplasm
   NMN [extracellular] <=> NMN [periplasm]

184. NMN permease, periplasmatic
   NMN [periplasm] => NMN [cytoplasm]

185. Nitrite diffusion extracellular to periplasm
   Nitrite [extracellular] <=> Nitrite [periplasm]

186. nitrite transport in via proton symport, reversible, periplasmatic
   H+ [periplasm] + Nitrite [periplasm] <=> H+ [cytoplasm] + Nitrite [cytoplasm]

187. nitrate transport in via nitrite antiport, periplasmatic
   Nitrite [cytoplasm] + Nitrate [periplasm] => Nitrite [periplasm] + Nitrate [cytoplasm]

188. Nitrate diffusion extracellular to periplasm
   Nitrate [extracellular] <=> Nitrate [periplasm]

189. nitrate transport via ABC system, periplasmatic, EC 3.6.3.26
   ATP [cytoplasm] + H2O [cytoplasm] + Nitrate [periplasm] => ADP [cytoplasm] + H+ [cytoplasm] + Nitrate [cytoplasm] + phosphate [cytoplasm]

190. nitrate transport in via proton symport, periplasmatic
   H+ [periplasm] + Nitrate [periplasm] => H+ [cytoplasm] + Nitrate [cytoplasm]

191. Nitric oxide diffusion extracellular to periplasm
   Nitric oxide [extracellular] <=> Nitric oxide [periplasm]

192. Nitrazepam, Benzalin, Neozepam diffusion extracellular to periplasm
   Nitrazepam, Benzalin, Neozepam [extracellular] <=> Nitrazepam, Benzalin, Neozepam [periplasm]

193. Nitrazepam transport, reversible, hypothetical reaction, periplasmatic
   Nitrazepam, Benzalin, Neozepam [periplasm] <=> Nitrazepam, Benzalin, Neozepam [cytoplasm]

194. O2 diffusion extracellular to periplasm
   O2 [extracellular] <=> O2 [periplasm]

195. O2 Transport (Diffusion), periplasmatic
   O2 [periplasm] <=> O2 [cytoplasm]

196. octadecanoate (n-C18:0) diffusion extracellular to periplasm
   octadecanoate (n-C18:0) [extracellular] <=> octadecanoate (n-C18:0) [periplasm]

197. Octadecanoate transport via proton symport, periplasmatic
   H+ [periplasm] + octadecanoate (n-C18:0) [periplasm] => H+ [cytoplasm] + octadecanoate (n-C18:0) [cytoplasm]

198. Oxalate secretion by diffusion, periplasmatic
   oxalate(2-) [cytoplasm] => oxalate(2-) [periplasm]

199. oxalate(2-) diffusion extracellular to periplasm
   oxalate(2-) [extracellular] <=> oxalate(2-) [periplasm]

200. Protoheme diffusion extracellular to periplasm
   Protoheme [extracellular] <=> Protoheme [periplasm]

201. Heme transport via ABC system, periplasmatic
   ATP [cytoplasm] + H2O [cytoplasm] + Protoheme [periplasm] => ADP [cytoplasm] + H+ [cytoplasm] + Protoheme [cytoplasm] + phosphate [cytoplasm]

202. L-phenylalanine diffusion extracellular to periplasm
   L-phenylalanine [extracellular] <=> L-phenylalanine [periplasm]

203. Pimelate diffusion extracellular to periplasm
   Pimelate [extracellular] <=> Pimelate [periplasm]

204. pimelate transport via diffusion, reversible, periplasmatic
   Pimelate [periplasm] <=> Pimelate [cytoplasm]

205. Transport of Orthophosphate, periplasmatic
   H+ [periplasm] + phosphate [periplasm] <=> H+ [cytoplasm] + phosphate [cytoplasm]

206. hydrogenphosphate diffusion extracellular to periplasm
   phosphate [extracellular] <=> phosphate [periplasm]

207. (R)-Pantothenate diffusion extracellular to periplasm
   (R)-Pantothenate [extracellular] <=> (R)-Pantothenate [periplasm]

208. Pantothenate sodium symporter, periplasmatic
   Sodium [periplasm] + (R)-Pantothenate [periplasm] => Sodium [cytoplasm] + (R)-Pantothenate [cytoplasm]

209. propionate diffusion extracellular to periplasm
   Propionate [extracellular] <=> Propionate [periplasm]

210. propionate transport in via proton symport irreversible, periplasmatic
   H+ [periplasm] + Propionate [periplasm] => H+ [cytoplasm] + Propionate [cytoplasm]

211. Propionate transport via proton symport reversible, periplasmatic
   H+ [cytoplasm] + Propionate [cytoplasm] <=> H+ [periplasm] + Propionate [periplasm]

212. Diphosphate export via proton symport, periplasmatic
   H+ [cytoplasm] + Diphosphate [cytoplasm] => H+ [periplasm] + Diphosphate [periplasm]

213. Diphosphate diffusion extracellular to periplasm
   Diphosphate [extracellular] <=> Diphosphate [periplasm]

214. L-proline diffusion extracellular to periplasm
   L-proline [extracellular] <=> L-proline [periplasm]

215. L-proline transport via ABC system, periplasmatic
   ATP [cytoplasm] + H2O [cytoplasm] + L-proline [periplasm] => ADP [cytoplasm] + H+ [cytoplasm] + phosphate [cytoplasm] + L-proline [cytoplasm]

216. Na+/Proline-L Symporter, periplasmatic
   Sodium [periplasm] + L-proline [periplasm] => Sodium [cytoplasm] + L-proline [cytoplasm]

217. Putrescine diffusion extracellular to periplasm
   Putrescine [extracellular] <=> Putrescine [periplasm]

218. Putrescine-ABC transport, periplasmatic, EC 3.6.3.31
   ATP [cytoplasm] + H2O [cytoplasm] + Putrescine [periplasm] => ADP [cytoplasm] + H+ [cytoplasm] + phosphate [cytoplasm] + Putrescine [cytoplasm]

219. Pyridoxamine diffusion extracellular to periplasm
   Pyridoxamine [extracellular] <=> Pyridoxamine [periplasm]

220. Pyridoxamine transport via ECF transporter, periplasmatic
   ATP [cytoplasm] + H2O [cytoplasm] + Pyridoxamine [periplasm] => ADP [cytoplasm] + H+ [cytoplasm] + phosphate [cytoplasm] + Pyridoxamine [cytoplasm]

221. Pyridoxine diffusion extracellular to periplasm
   Pyridoxine [extracellular] <=> Pyridoxine [periplasm]

222. Pyridoxine transport via ECF transporter, periplasmatic
   ATP [cytoplasm] + H2O [cytoplasm] + Pyridoxine [periplasm] => ADP [cytoplasm] + H+ [cytoplasm] + phosphate [cytoplasm] + Pyridoxine [cytoplasm]

223. Pyridoxal diffusion extracellular to periplasm
   Pyridoxal [extracellular] <=> Pyridoxal [periplasm]

224. Pyridoxal transport via ECF transporter, periplasmatic
   ATP [cytoplasm] + H2O [cytoplasm] + Pyridoxal [periplasm] => ADP [cytoplasm] + H+ [cytoplasm] + phosphate [cytoplasm] + Pyridoxal [cytoplasm]

225. Ubiquinone-8 uptake via ABC transporter, periplasmatic
   ATP [cytoplasm] + H2O [cytoplasm] + Ubiquinone-8 [periplasm] => ADP [cytoplasm] + H+ [cytoplasm] + phosphate [cytoplasm] + Ubiquinone-8 [cytoplasm]

226. Ubiquinone-8 diffusion extracellular to periplasm
   Ubiquinone-8 [extracellular] <=> Ubiquinone-8 [periplasm]

227. Salicin diffusion extracellular to periplasm
   Salicin [extracellular] <=> Salicin [periplasm]

228. salicin transport via PEP:Pyr PTS, periplasmatic
   Phosphoenolpyruvate [cytoplasm] + Salicin [periplasm] => Pyruvate [cytoplasm] + Salicin 6-phosphate [cytoplasm]

229. D-glucitol diffusion extracellular to periplasm
   D-glucitol [extracellular] <=> D-glucitol [periplasm]

230. D sorbitol transport via PEPPyr PTS, periplasmatic
   Phosphoenolpyruvate [cytoplasm] + D-glucitol [periplasm] => Pyruvate [cytoplasm] + D-Sorbitol 6-phosphate [cytoplasm]

231. Siroheme diffusion extracellular to periplasm
   Siroheme [extracellular] <=> Siroheme [periplasm]

232. Siroheme transport via ABC system, periplasmatic
   ATP [cytoplasm] + H2O [cytoplasm] + Siroheme [periplasm] => ADP [cytoplasm] + H+ [cytoplasm] + phosphate [cytoplasm] + Siroheme [cytoplasm]

233. sulfate diffusion extracellular to periplasm
   sulfate [extracellular] <=> sulfate [periplasm]

234. sulfate transport in via proton symport, periplasmatic
   H+ [periplasm] + sulfate [periplasm] <=> H+ [cytoplasm] + sulfate [cytoplasm]

235. sulfate transport via ABC system, periplasmatic, EC 3.6.3.25
   ATP [cytoplasm] + H2O [cytoplasm] + sulfate [periplasm] => ADP [cytoplasm] + H+ [cytoplasm] + phosphate [cytoplasm] + sulfate [cytoplasm]

236. Spermidine diffusion extracellular to periplasm
   Spermidine [extracellular] <=> Spermidine [periplasm]

237. spermidine transport via ABC system, periplasmatic, EC 3.6.3.31
   ATP [cytoplasm] + H2O [cytoplasm] + Spermidine [periplasm] => ADP [cytoplasm] + H+ [cytoplasm] + phosphate [cytoplasm] + Spermidine [cytoplasm]

238. Dopamine transport out via proton symport, periplasmatic
   H+ [cytoplasm] + Serotonin [cytoplasm] => H+ [periplasm] + Serotonin [periplasm]

239. serotonin(1+) diffusion extracellular to periplasm
   Serotonin [extracellular] <=> Serotonin [periplasm]

240. Succinate diffusion extracellular to periplasm
   Succinate [extracellular] <=> Succinate [periplasm]

241. succinate transport via proton symport, periplasmatic
   H+ [periplasm] + Succinate [periplasm] <=> H+ [cytoplasm] + Succinate [cytoplasm]

242. Sucrose diffusion extracellular to periplasm
   Sucrose [extracellular] <=> Sucrose [periplasm]

243. sucrose transport via PEP:Pyr PTS, periplasmatic
   Phosphoenolpyruvate [cytoplasm] + Sucrose [periplasm] => Pyruvate [cytoplasm] + Sucrose 6-phosphate [cytoplasm]

244. Taurine diffusion extracellular to periplasm
   Taurine [extracellular] <=> Taurine [periplasm]

245. taurine transport via ABC system, periplasmatic, EC 3.6.3.36
   ATP [cytoplasm] + H2O [cytoplasm] + Taurine [periplasm] => ADP [cytoplasm] + H+ [cytoplasm] + phosphate [cytoplasm] + Taurine [cytoplasm]

246. Thiamin diffusion extracellular to periplasm
   Thiamin [extracellular] <=> Thiamin [periplasm]

247. thiamine transport via ABC system, periplasmatic
   ATP [cytoplasm] + H2O [cytoplasm] + Thiamin [periplasm] => ADP [cytoplasm] + H+ [cytoplasm] + phosphate [cytoplasm] + Thiamin [cytoplasm]

248. Trehalose diffusion extracellular to periplasm
   Trehalose [extracellular] <=> Trehalose [periplasm]

249. trehalose transport via PEP:Pyr PTS, periplasmatic, EC 2.7.1.69
   Phosphoenolpyruvate [cytoplasm] + Trehalose [periplasm] => Pyruvate [cytoplasm] + alpha,alpha-Trehalose 6-phosphate [cytoplasm]

250. L-tryptophan diffusion extracellular to periplasm
   L-tryptophan [extracellular] <=> L-tryptophan [periplasm]

251. L-tryptophan reversible transport via proton symport, periplasmatic
   H+ [periplasm] + L-tryptophan [periplasm] <=> H+ [cytoplasm] + L-tryptophan [cytoplasm]

252. Tryptamine transport out via proton symport, periplasmatic
   H+ [cytoplasm] + Tryptamine [cytoplasm] => H+ [periplasm] + Tryptamine [periplasm]

253. Tryptamine diffusion extracellular to periplasm
   Tryptamine [extracellular] <=> Tryptamine [periplasm]

254. thiosulfate(2-) diffusion extracellular to periplasm
   thiosulfate(2-) [extracellular] <=> thiosulfate(2-) [periplasm]

255. thiosulfate transport via ABC system, periplasmatic, EC 3.6.3.25
   ATP [cytoplasm] + H2O [cytoplasm] + thiosulfate(2-) [periplasm] => ADP [cytoplasm] + H+ [cytoplasm] + phosphate [cytoplasm] + thiosulfate(2-) [cytoplasm]

256. tetradecanoate (n-C14:0) diffusion extracellular to periplasm
   tetradecanoate (n-C14:0) [extracellular] <=> tetradecanoate (n-C14:0) [periplasm]

257. Tetradecanoate transport via proton symport, periplasmatic
   H+ [periplasm] + tetradecanoate (n-C14:0) [periplasm] => H+ [cytoplasm] + tetradecanoate (n-C14:0) [cytoplasm]

258. uracil diffusion extracellular to periplasm
   uracil [extracellular] <=> uracil [periplasm]

259. uracil transport in via proton symport, periplasmatic
   H+ [periplasm] + uracil [periplasm] => H+ [cytoplasm] + uracil [cytoplasm]

260. L-valine diffusion extracellular to periplasm
   L-valine [extracellular] <=> L-valine [periplasm]

261. L-valine reversible transport via proton symport, periplasmatic
   H+ [periplasm] + L-valine [periplasm] <=> H+ [cytoplasm] + L-valine [cytoplasm]

262. L-Valine Transport in via Sodium Symport, periplasmatic
   Sodium [periplasm] + L-valine [periplasm] => Sodium [cytoplasm] + L-valine [cytoplasm]

263. Xanthine diffusion extracellular to periplasm
   Xanthine [extracellular] <=> Xanthine [periplasm]

264. xanthine transport in via proton symport, periplasmatic
   H+ [periplasm] + Xanthine [periplasm] => H+ [cytoplasm] + Xanthine [cytoplasm]